AGORA 1.03 Sphingomonas paucimobilis HER1398: Fatty acid synthesis (part 2 of 2)
Organism: Sphingomonas paucimobilis HER1398
138 reactions and 27 genes.

- 4-methyl-3-hydroxy-hexanoyl-ACP -> 4-methyl-trans-hex-2-enoyl-ACP + H2O in the cytosol. 4-methyl-3-hydroxy-hexanoyl-ACP hydro-lyase, encoded by g.210585.CDS.3510 or g.210585.CDS.3564.
- 4-methyl-trans-hex-2-enoyl-ACP + H+ + NADH -> 4-methyl-hexanoyl-ACP + NAD+ in the cytosol. 4-methyl-trans-hex-2-enoyl-ACPNAD+ oxidoreductase (A-specific), encoded by unknown gene.
- 4-methyl-hexanoyl-ACP + H+ + Malonyl-[acyl-carrier protein] -> 6-methyl-3-oxo-octanoyl-ACP + acyl carrier protein + CO2 in the cytosol. 4-methyl-hexanoyl-ACPmalonyl-[acyl-carrier-protein] C-acyltransferase (decarboxylating), encoded by (g.210585.CDS.3524 or g.210585.CDS.3677 or g.210585.CDS.3054) and (g.210585.CDS.1418 or g.210585.CDS.615 or g.210585.CDS.483 or g.210585.CDS.4285).
- 6-methyl-3-oxo-octanoyl-ACP + H+ + NADPH <-> 6-methyl-3-hydroxy-octanoyl-ACP + NADP+ in the cytosol. 6-methyl-3-oxo-octanoyl-ACPNADP+ oxidoreductase, encoded by g.210585.CDS.3167 or g.210585.CDS.4011 or g.210585.CDS.446 or g.210585.CDS.3350 or g.210585.CDS.306 or g.210585.CDS.1110 or g.210585.CDS.3655.
- 6-methyl-3-hydroxy-octanoyl-ACP -> 6-methyl-trans-oct-2-enoyl-ACP + H2O in the cytosol. 6-methyl-3-hydroxy-octanoyl-ACP hydro-lyase, encoded by g.210585.CDS.3564 or g.210585.CDS.3510.
- 6-methyl-trans-oct-2-enoyl-ACP + H+ + NADH -> 6-methyl-octanoyl-ACP + NAD+ in the cytosol. 6-methyl-trans-oct-2-enoyl-ACPNAD+ oxidoreductase (A-specific), encoded by unknown gene.
- 6-methyl-octanoyl-ACP + H+ + Malonyl-[acyl-carrier protein] -> 8-methyl-3-oxo-decanoyl-ACP + acyl carrier protein + CO2 in the cytosol. 6-methyl-octanoyl-ACPmalonyl-[acyl-carrier-protein] C-acyltransferase (decarboxylating), encoded by (g.210585.CDS.483 or g.210585.CDS.4285 or g.210585.CDS.615 or g.210585.CDS.1418) and (g.210585.CDS.3524 or g.210585.CDS.3677 or g.210585.CDS.3054).
- 8-methyl-3-oxo-decanoyl-ACP + H+ + NADPH <-> 8-methyl-3-hydroxy-decanoyl-ACP + NADP+ in the cytosol. 8-methyl-3-oxo-decanoyl-ACPNADP+ oxidoreductase, encoded by g.210585.CDS.3350 or g.210585.CDS.306 or g.210585.CDS.3655 or g.210585.CDS.1110 or g.210585.CDS.4011 or g.210585.CDS.3167 or g.210585.CDS.446.
- 8-methyl-3-hydroxy-decanoyl-ACP -> 8-methyl-trans-dec-2-enoyl-ACP + H2O in the cytosol. 8-methyl-3-hydroxy-decanoyl-ACP hydro-lyase, encoded by g.210585.CDS.3510 or g.210585.CDS.3564.
- 8-methyl-trans-dec-2-enoyl-ACP + H+ + NADH -> 8-methyl-decanoyl-ACP + NAD+ in the cytosol. 8-methyl-trans-dec-2-enoyl-ACPNAD+ oxidoreductase (A-specific), encoded by unknown gene.
- 8-methyl-decanoyl-ACP + H+ + Malonyl-[acyl-carrier protein] -> 10-methyl-3-oxo-dodecanoyl-ACP + acyl carrier protein + CO2 in the cytosol. 8-methyl-decanoyl-ACPmalonyl-[acyl-carrier-protein] C-acyltransferase (decarboxylating), encoded by (g.210585.CDS.1418 or g.210585.CDS.615 or g.210585.CDS.483 or g.210585.CDS.4285) and (g.210585.CDS.3054 or g.210585.CDS.3524 or g.210585.CDS.3677).
- 10-methyl-3-oxo-dodecanoyl-ACP + H+ + NADPH <-> 10-methyl-3-hydroxy-dodecanoyl-ACP + NADP+ in the cytosol. 10-methyl-3-oxo-dodecanoyl-ACPNADP+ oxidoreductase, encoded by g.210585.CDS.3167 or g.210585.CDS.4011 or g.210585.CDS.446 or g.210585.CDS.3350 or g.210585.CDS.306 or g.210585.CDS.1110 or g.210585.CDS.3655.
- 10-methyl-3-hydroxy-dodecanoyl-ACP -> 10-methyl-trans-dodec-2-enoyl-ACP + H2O in the cytosol. 10-methyl-3-hydroxy-dodecanoyl-ACP hydro-lyase, encoded by g.210585.CDS.3564 or g.210585.CDS.3510.
- 10-methyl-trans-dodec-2-enoyl-ACP + H+ + NADPH -> 10-methyl-dodecanoyl-ACP + NADP+ in the cytosol. 10mtddec2eACP[c][e]:nad[c]P+ oxidoreductase (A-specific), encoded by unknown gene.
- 4-methyl-pentanoyl-ACP + H+ + Malonyl-[acyl-carrier protein] -> 6-methyl-3-oxo-heptanoyl-ACP + acyl carrier protein + CO2 in the cytosol. 4-methyl-pentanoyl-ACPmalonyl-[acyl-carrier-protein] C-acyltransferase (decarboxylating), encoded by (g.210585.CDS.3677 or g.210585.CDS.3524 or g.210585.CDS.3054) and (g.210585.CDS.4285 or g.210585.CDS.483 or g.210585.CDS.1418 or g.210585.CDS.615).
- 6-methyl-3-oxo-heptanoyl-ACP + H+ + NADPH <-> 6-methyl-3-hydroxy-heptanoyl-ACP + NADP+ in the cytosol. 6-methyl-3-oxo-heptanoyl-ACPNADP+ oxidoreductase, encoded by g.210585.CDS.446 or g.210585.CDS.4011 or g.210585.CDS.3167 or g.210585.CDS.3655 or g.210585.CDS.1110 or g.210585.CDS.3350 or g.210585.CDS.306.
- 6-methyl-3-hydroxy-heptanoyl-ACP -> 6-methyl-trans-hept-2-enoyl-ACP + H2O in the cytosol. 6-methyl-3-hydroxy-heptanoyl-ACP hydro-lyase, encoded by g.210585.CDS.3564 or g.210585.CDS.3510.
- Butyryl-ACP (n-C4:0ACP) + H+ + Malonyl-[acyl-carrier protein] -> 3-Oxohexanoyl-[acyl-carrier protein] + acyl carrier protein + CO2 in the cytosol. 3-oxoacyl-[acyl-carrier-protein] synthase (n-C6:0) (EC 2.3.1.86), encoded by ((g.210585.CDS.3677 or g.210585.CDS.3524 or g.210585.CDS.3054) and (g.210585.CDS.4285 or g.210585.CDS.483 or g.210585.CDS.615 or g.210585.CDS.1418)) or g.210585.CDS.3869.
- 3-Oxohexanoyl-[acyl-carrier protein] + H+ + NADPH <-> (R)-3-Hydroxyhexanoyl-[acyl-carrier protein] + NADP+ in the cytosol. 3-oxoacyl-[acyl-carrier-protein] reductase (n-C6:0) (EC 1.1.1.100, 2.3.1.-, 2.3.1.85), encoded by g.210585.CDS.1110 or g.210585.CDS.3655 or g.210585.CDS.306 or g.210585.CDS.3350 or g.210585.CDS.446 or g.210585.CDS.3167 or g.210585.CDS.4011.
- (R)-3-Hydroxyhexanoyl-[acyl-carrier protein] -> H2O + trans-Hex-2-enoyl-[acyl-carrier protein] in the cytosol. 3-hydroxyacyl-[acyl-carrier-protein] dehydratase (n-C6:0) (EC 2.3.1.-, 2.3.1.85, 2.3.1.86), encoded by g.210585.CDS.3564 or g.210585.CDS.3510.
- 6-methyl-heptanoyl-ACP + H+ + Malonyl-[acyl-carrier protein] -> 8-methyl-3-oxo-nonanoyl-ACP + acyl carrier protein + CO2 in the cytosol. 6-methyl-heptanoyl-ACPmalonyl-[acyl-carrier-protein] C-acyltransferase (decarboxylating), encoded by (g.210585.CDS.3054 or g.210585.CDS.3524 or g.210585.CDS.3677) and (g.210585.CDS.615 or g.210585.CDS.1418 or g.210585.CDS.4285 or g.210585.CDS.483).
- 8-methyl-3-oxo-nonanoyl-ACP + H+ + NADPH <-> 8-methyl-3-hydroxy-nonanoyl-ACP + NADP+ in the cytosol. 8-methyl-3-oxo-nonanoyl-ACPNADP+ oxidoreductase, encoded by g.210585.CDS.1110 or g.210585.CDS.3655 or g.210585.CDS.306 or g.210585.CDS.3350 or g.210585.CDS.446 or g.210585.CDS.3167 or g.210585.CDS.4011.
- 8-methyl-3-hydroxy-nonanoyl-ACP -> 8-methyl-trans-non-2-enoyl-ACP + H2O in the cytosol. 8-methyl-3-hydroxy-nonanoyl-ACP hydro-lyase, encoded by g.210585.CDS.3564 or g.210585.CDS.3510.
- H+ + Hexanoyl-ACP (n-C6:0ACP) + Malonyl-[acyl-carrier protein] -> 3-Oxooctanoyl-[acyl-carrier protein] + acyl carrier protein + CO2 in the cytosol. 3-oxoacyl-[acyl-carrier-protein] synthase (n-C8:0) (EC 2.3.1.86), encoded by ((g.210585.CDS.4285 or g.210585.CDS.483 or g.210585.CDS.1418 or g.210585.CDS.615) and (g.210585.CDS.3524 or g.210585.CDS.3677 or g.210585.CDS.3054)) or g.210585.CDS.3869.
- 3-Oxooctanoyl-[acyl-carrier protein] + H+ + NADPH <-> (R)-3-Hydroxyoctanoyl-[acyl-carrier protein] + NADP+ in the cytosol. 3-oxoacyl-[acyl-carrier-protein] reductase (n-C8:0) (EC 1.1.1.100, 2.3.1.-, 2.3.1.85), encoded by g.210585.CDS.4011 or g.210585.CDS.3167 or g.210585.CDS.446 or g.210585.CDS.306 or g.210585.CDS.3350 or g.210585.CDS.3655 or g.210585.CDS.1110.
- (R)-3-Hydroxyoctanoyl-[acyl-carrier protein] -> H2O + trans-Oct-2-enoyl-[acyl-carrier protein] in the cytosol. 3-hydroxyacyl-[acyl-carrier-protein] dehydratase (n-C8:0) (EC 2.3.1.-, 2.3.1.85, 2.3.1.86), encoded by g.210585.CDS.3564 or g.210585.CDS.3510.
- 8-methyl-nonanoyl-ACP + H+ + Malonyl-[acyl-carrier protein] -> 10-methyl-3-oxo-undecanoyl-ACP + acyl carrier protein + CO2 in the cytosol. 8-methyl-nonanoyl-ACPmalonyl-[acyl-carrier-protein] C-acyltransferase (decarboxylating), encoded by (g.210585.CDS.615 or g.210585.CDS.1418 or g.210585.CDS.483 or g.210585.CDS.4285) and (g.210585.CDS.3524 or g.210585.CDS.3677 or g.210585.CDS.3054).
- 10-methyl-3-oxo-undecanoyl-ACP + H+ + NADPH <-> 10-methyl-3-hydroxy-undecanoyl-ACP + NADP+ in the cytosol. 10-methyl-3-oxo-undecanoyl-ACPNADP+ oxidoreductase, encoded by g.210585.CDS.446 or g.210585.CDS.3167 or g.210585.CDS.4011 or g.210585.CDS.1110 or g.210585.CDS.3655 or g.210585.CDS.3350 or g.210585.CDS.306.
- 10-methyl-3-hydroxy-undecanoyl-ACP -> 10-methyl-trans-undec-2-enoyl-ACP + H2O in the cytosol. 10-methyl-3-hydroxy-undecanoyl-ACP hydro-lyase, encoded by g.210585.CDS.3564 or g.210585.CDS.3510.
- Acetyl-ACP + H+ + Malonyl-[acyl-carrier protein] -> acyl carrier protein + Acetoacetyl-ACP + CO2 in the cytosol. beta-ketoacyl-ACP synthase (EC 2.3.1.-, 2.3.1.179, 2.3.1.180), encoded by ((g.210585.CDS.3054 or g.210585.CDS.3677 or g.210585.CDS.3524) and (g.210585.CDS.4285 or g.210585.CDS.483 or g.210585.CDS.615 or g.210585.CDS.1418)) or g.210585.CDS.3869.
- Acetoacetyl-ACP + H+ + NADPH <-> (3R)-3-Hydroxyacyl-[acyl-carrier protein] + NADP+ in the cytosol. 3-oxoacyl-[acyl-carrier-protein] reductase (n-C4:0) (EC 1.1.1.100), encoded by g.210585.CDS.3350 or g.210585.CDS.306 or g.210585.CDS.3655 or g.210585.CDS.1110 or g.210585.CDS.4011 or g.210585.CDS.3167 or g.210585.CDS.446.
- (3R)-3-Hydroxyacyl-[acyl-carrier protein] -> But-2-enoyl-[acyl-carrier protein] + H2O in the cytosol. 3-hydroxyacyl-[acyl-carrier-protein] dehydratase (n-C4:0) (EC 4.2.1.58), encoded by g.210585.CDS.3510 or g.210585.CDS.3564.
- 2 H+ + Malonyl-[acyl-carrier protein] + Myristoyl-ACP (n-C14:0ACP) + NADPH -> R-3-hydroxypalmitoyl-[acyl-carrier protein] + acyl carrier protein + CO2 + NADP+ in the cytosol. 3-hydroxy-palmetoyl-ACP synthesis, no gene assigned.
- (R)-3-hydroxy-cis-myristol-7-eoyl-[acyl-carrier protein] -> H2O + trans-3-cis-7-myristoleoyl-[acyl-carrier protein] in the cytosol. 3-hydroxyacyl-[acyl-carrier-protein] dehydratase (n-C14:1) (EC 4.2.1.61), no gene assigned.
- (R)-3-hydroxy-cis-palm-9-eoyl-[acyl-carrier protein] -> H2O + trans-3-cis-9-palmitoleoyl-[acyl-carrier protein] in the cytosol. 3-hydroxyacyl-[acyl-carrier-protein] dehydratase (n-C16:1) (EC 4.2.1.61), no gene assigned.
- H+ + NADH + trans-3-cis-9-palmitoleoyl-[acyl-carrier protein] -> cis-hexadec-9-enoyl-[acyl-carrier protein] (n-C16:1) + NAD+ in the cytosol. enoyl-[acyl-carrier-protein] reductase (NADH) (n-C16:1) (EC 1.3.1.9), no gene assigned.
- (R)-3-hydroxy-cis-vacc-11-enoyl-[acyl-carrier protein] -> H2O + trans-3-cis-11-vacceoyl-[acyl-carrier protein] in the cytosol. 3-hydroxyacyl-[acyl-carrier-protein] dehydratase (n-C18:1) (EC 4.2.1.61), no gene assigned.
- H+ + NADH + trans-3-cis-11-vacceoyl-[acyl-carrier protein] -> NAD+ + cis-octadec-11-enoyl-[acyl-carrier protein] (n-C18:1) in the cytosol. enoyl-[acyl-carrier-protein] reductase (NADH) (n-C18:1) (EC 1.3.1.9), no gene assigned.
- 2-Methylprop-2-enoyl-CoA + H2O -> (S)-3-Hydroxyisobutyryl-CoA in the cytosol. 3-hydroxyacyl-CoA dehydratase (3-hydroxyisobutyryl-CoA) (EC 4.2.1.17), encoded by g.210585.CDS.3089 or g.210585.CDS.1881 or g.210585.CDS.349.
- 2-methylcrotonoyl-CoA(4-) + H2O <-> (2S,3S)-3-hydroxy-2-methylbutanoyl-CoA(4-) in the cytosol. 2-Methylprop-2-enoyl-CoA (2-Methylbut-2-enoyl-CoA), encoded by (g.210585.CDS.1881 or g.210585.CDS.3089 or g.210585.CDS.349) or (g.210585.CDS.178 or g.210585.CDS.2510).
- (2S,3S)-3-hydroxy-2-methylbutanoyl-CoA(4-) + NAD+ <-> 2-methylacetoacetyl-CoA(4-) + H+ + NADH in the cytosol. 3-hydroxyacyl-CoA dehydrogenase (2-Methylacetoacetyl-CoA) (EC 1.1.1.178, 1.1.1.35), encoded by ((g.210585.CDS.178 or g.210585.CDS.3004 or g.210585.CDS.2510) and (g.210585.CDS.2510 or g.210585.CDS.178)) or (g.210585.CDS.178 or g.210585.CDS.3004 or g.210585.CDS.2510).
- ATP + CoA + tetradecanoate (n-C14:0) <-> AMP + Diphosphate + Tetradecanoyl-CoA (n-C14:0CoA) in the cytosol. fatty-acid--CoA ligase (tetradecanoate), encoded by g.210585.CDS.1436 or g.210585.CDS.585.
- ATP + CoA + Hexadecanoate (n-C16:0) <-> AMP + Palmitoyl-CoA (n-C16:0CoA) + Diphosphate in the cytosol. fatty-acid--CoA ligase (hexadecanoate) (EC 6.2.1.3), encoded by g.210585.CDS.1436 or g.210585.CDS.585.
- ATP + CoA + Hexadecenoate (n-C16:1) <-> AMP + Hexadecenoyl-CoA (n-C16:1CoA) + Diphosphate in the cytosol. Fatty-Acid- Coenzyme A Ligase (Hexadecenoate), encoded by g.210585.CDS.585 or g.210585.CDS.1436.
- ATP + CoA + octadecanoate (n-C18:0) <-> AMP + Diphosphate + Stearoyl-CoA (n-C18:0CoA) in the cytosol. fatty-acid--CoA ligase (octadecanoate) (EC 6.2.1.3), encoded by g.210585.CDS.1436 or g.210585.CDS.585.
- ATP + CoA + octadecenoate (n-C18:1) <-> AMP + Octadecenoyl-CoA (n-C18:1CoA) + Diphosphate in the cytosol. fatty-acid--CoA ligase (octadecenoate), encoded by g.210585.CDS.1436 or g.210585.CDS.585.
- ATP + CoA + Fatty acid (Anteiso-C15:0) <-> fa4coa,Anteiso-C15:0 CoA Anteisopentadecanoyl-CoA + AMP + Diphosphate in the cytosol. fatty-acid--CoA ligase (ANTEISO15), encoded by g.210585.CDS.585 or g.210585.CDS.1436.
- ATP + CoA + Fatty acid (Anteiso-C17:0) <-> fa12coa,Anteiso-C17:0 CoA Anteisoheptadecanoyl-CoA + AMP + Diphosphate in the cytosol. fatty-acid--CoA ligase (ANTEISO17), encoded by g.210585.CDS.1436 or g.210585.CDS.585.
- ATP + CoA + Fatty acid (Iso-C14:0) <-> AMP + fa1coa,Iso-C14:0 CoA Isotetradecanoyl-CoA + Diphosphate in the cytosol. fatty-acid--CoA ligase (ISO14), encoded by g.210585.CDS.1436 or g.210585.CDS.585.
- ATP + CoA + Fatty acid (Iso-C15:0) <-> AMP + fa3coa,Iso-C15:0 CoA Isopentadecanoyl-CoA + Diphosphate in the cytosol. fatty-acid--CoA ligase (ISO15), encoded by g.210585.CDS.585 or g.210585.CDS.1436.
- ATP + CoA + Fatty acid (iso-C16:0) <-> AMP + fa6coa,Iso-C16:0 CoA Isohexadecanoyl-CoA + Diphosphate in the cytosol. fatty-acid--CoA ligase (ISO16), encoded by g.210585.CDS.585 or g.210585.CDS.1436.
- ATP + CoA + Fatty acid (Iso-C17:0) <-> AMP + fa11coa, Iso-C17:0 CoA Isoheptadecanoyl-CoA + Diphosphate in the cytosol. fatty-acid--CoA ligase (ISO17), encoded by g.210585.CDS.585 or g.210585.CDS.1436.
- Acetoacetyl-CoA + H+ + NADH <-> (S)-3-hydroxybutanoyl-CoA(4-) + NAD+ in the cytosol. 3-hydroxyacyl-CoA dehydrogenase (acetoacetyl-CoA) (EC 1.1.1.35), encoded by ((g.210585.CDS.2510 or g.210585.CDS.3004 or g.210585.CDS.178) and (g.210585.CDS.2510 or g.210585.CDS.178)) or (g.210585.CDS.3004 or g.210585.CDS.178 or g.210585.CDS.2510).
- (S)-3-hydroxybutanoyl-CoA(4-) <-> crotonoyl-CoA(4-) + H2O in the cytosol. 3-hydroxyacyl-CoA dehydratase (3-hydroxybutanoyl-CoA) (EC 4.2.1.150, 4.2.1.17, 4.2.1.55), encoded by g.210585.CDS.349 or g.210585.CDS.1881 or g.210585.CDS.3089.
- 3-Oxohexanoyl-CoA + H+ + NADH <-> (S)-3-Hydroxyhexanoyl-CoA + NAD+ in the cytosol. 3-hydroxyacyl-CoA dehydrogenase (3-oxohexanoyl-CoA) (EC 1.1.1.211, 1.1.1.35), encoded by ((g.210585.CDS.2510 or g.210585.CDS.3004 or g.210585.CDS.178) and (g.210585.CDS.2510 or g.210585.CDS.178)) or (g.210585.CDS.178 or g.210585.CDS.3004 or g.210585.CDS.2510).
- (S)-3-Hydroxyhexanoyl-CoA <-> H2O + trans-Hex-2-enoyl-CoA in the cytosol. 3-hydroxyacyl-CoA dehydratase (3-hydroxyhexanoyl-CoA) (EC 4.2.1.17, 4.2.1.74), encoded by unknown gene.
- 3-Oxooctanoyl-CoA + H+ + NADH <-> (S)-3-Hydroxyoctanoyl-CoA + NAD+ in the cytosol. 3-hydroxyacyl-CoA dehydrogenase (3-oxooctanoyl-CoA) (EC 1.1.1.211, 1.1.1.35), encoded by ((g.210585.CDS.178 or g.210585.CDS.2510) and (g.210585.CDS.2510 or g.210585.CDS.3004 or g.210585.CDS.178)) or (g.210585.CDS.3004 or g.210585.CDS.178 or g.210585.CDS.2510).
- (S)-3-Hydroxyoctanoyl-CoA <-> H2O + trans-Oct-2-enoyl-CoA in the cytosol. 3-hydroxyacyl-CoA dehydratase (3-hydroxyoctanoyl-CoA) (EC 4.2.1.17, 4.2.1.74), encoded by g.210585.CDS.1881 or g.210585.CDS.3089 or g.210585.CDS.349.
- H+ + NADH + trans-Oct-2-enoyl-CoA -> NAD+ + Octanoyl-CoA (n-C8:0CoA) in the cytosol. acyl-CoA dehydrogenase (octanoyl-CoA), reversed, encoded by g.210585.CDS.2860 or g.210585.CDS.447.
- 3-Oxodecanoyl-CoA + H+ + NADH <-> (S)-3-Hydroxydecanoyl-CoA + NAD+ in the cytosol. 3-hydroxyacyl-CoA dehydrogenase (3-oxodecanoyl-CoA) (EC 1.1.1.211, 1.1.1.35), encoded by ((g.210585.CDS.2510 or g.210585.CDS.178) and (g.210585.CDS.178 or g.210585.CDS.3004 or g.210585.CDS.2510)) or (g.210585.CDS.2510 or g.210585.CDS.3004 or g.210585.CDS.178).
- (S)-3-Hydroxydecanoyl-CoA <-> trans-Dec-2-enoyl-CoA + H2O in the cytosol. 3-hydroxyacyl-CoA dehydratase (3-hydroxydecanoyl-CoA) (EC 4.2.1.17, 4.2.1.74), encoded by g.210585.CDS.349 or g.210585.CDS.1881 or g.210585.CDS.3089.
- trans-Dec-2-enoyl-CoA + H+ + NADH -> Decanoyl-CoA (n-C10:0CoA) + NAD+ in the cytosol. acyl-CoA dehydrogenase (decanoyl-CoA), reversed, encoded by g.210585.CDS.2860 or g.210585.CDS.447.
- 3-Oxododecanoyl-CoA + H+ + NADH <-> (S)-3-Hydroxydodecanoyl-CoA + NAD+ in the cytosol. 3-hydroxyacyl-CoA dehydrogenase (3-oxododecanoyl-CoA) (EC 1.1.1.211, 1.1.1.35), encoded by ((g.210585.CDS.2510 or g.210585.CDS.178 or g.210585.CDS.3004) and (g.210585.CDS.2510 or g.210585.CDS.178)) or (g.210585.CDS.178 or g.210585.CDS.3004 or g.210585.CDS.2510).
- (S)-3-Hydroxydodecanoyl-CoA <-> trans-Dodec-2-enoyl-CoA + H2O in the cytosol. 3-hydroxyacyl-CoA dehydratase (3-hydroxydodecanoyl-CoA) (EC 4.2.1.17, 4.2.1.74), encoded by g.210585.CDS.349 or g.210585.CDS.3089 or g.210585.CDS.1881.
- trans-Dodec-2-enoyl-CoA + H+ + NADH -> Dodecanoyl-CoA (n-C12:0CoA) + NAD+ in the cytosol. acyl-CoA dehydrogenase (dodecanoyl-CoA), reversed, encoded by g.210585.CDS.447 or g.210585.CDS.2860.
- 3-Oxotetradecanoyl-CoA + H+ + NADH <-> (S)-3-Hydroxytetradecanoyl-CoA + NAD+ in the cytosol. 3-hydroxyacyl-CoA dehydrogenase (3-oxotetradecanoyl-CoA) (EC 1.1.1.211, 1.1.1.35), encoded by ((g.210585.CDS.178 or g.210585.CDS.3004 or g.210585.CDS.2510) and (g.210585.CDS.178 or g.210585.CDS.2510)) or (g.210585.CDS.2510 or g.210585.CDS.3004 or g.210585.CDS.178).
- (S)-3-Hydroxytetradecanoyl-CoA <-> H2O + trans-Tetradec-2-enoyl-CoA in the cytosol. 3-hydroxyacyl-CoA dehydratase (3-hydroxytetradecanoyl-CoA) (EC 4.2.1.17, 4.2.1.74), encoded by g.210585.CDS.3089 or g.210585.CDS.1881 or g.210585.CDS.349.
- H+ + NADH + trans-Tetradec-2-enoyl-CoA -> NAD+ + Tetradecanoyl-CoA (n-C14:0CoA) in the cytosol. acyl-CoA dehydrogenase (tetradecanoyl-CoA), reversed, encoded by g.210585.CDS.2860 or g.210585.CDS.447.
- 3-oxopalmitoyl-CoA(4-) + H+ + NADH <-> (S)-3-Hydroxyhexadecanoyl-CoA + NAD+ in the cytosol. 3-hydroxyacyl-CoA dehydrogenase (3-oxohexadecanoyl-CoA) (EC 1.1.1.211, 1.1.1.35), encoded by ((g.210585.CDS.2510 or g.210585.CDS.178) and (g.210585.CDS.2510 or g.210585.CDS.3004 or g.210585.CDS.178)) or (g.210585.CDS.2510 or g.210585.CDS.178 or g.210585.CDS.3004).
- (S)-3-Hydroxyhexadecanoyl-CoA <-> H2O + trans-Hexadec-2-enoyl-CoA in the cytosol. 3-hydroxyacyl-CoA dehydratase (3-hydroxyhexadecanoyl-CoA) (EC 4.2.1.17, 4.2.1.74), encoded by g.210585.CDS.3089 or g.210585.CDS.1881 or g.210585.CDS.349.
- H+ + trans-Hexadec-2-enoyl-CoA + NADH -> NAD+ + Palmitoyl-CoA (n-C16:0CoA) in the cytosol. acyl-CoA dehydrogenase (hexadecanoyl-CoA), irreversible, encoded by g.210585.CDS.447 or g.210585.CDS.2860.
- (3S)-3-Hydroxyadipyl-CoA + NAD+ -> H+ + NADH + 3-Oxoadipyl-CoA in the cytosol. 3-hydroxyadipyl-CoA dehydrogenase (NADH) (EC 1.1.1.157, 1.1.1.35), encoded by ((g.210585.CDS.2510 or g.210585.CDS.178) and (g.210585.CDS.178 or g.210585.CDS.3004 or g.210585.CDS.2510)) or (g.210585.CDS.3004 or g.210585.CDS.178 or g.210585.CDS.2510).